One carbon pool by folate in an organism or community that the file does not name
Subsystem of M13_S155.asm1 (Gibbons-Lab/2023_cdiff_venturelli), a genome-scale metabolic model of an organism or community that the file does not name. It holds 3 reactions and 3 genes.
The model file names no subsystems; reactions are grouped by the subsystem or pathway that their identifiers have in BiGG, VMH, KEGG or MetaCyc, so a group may be only a fragment of its pathway.

1. FGFT_1
   N1-(5-Phospho-D-ribosyl)glycinamide + H2O + 5,10-Methenyltetrahydrofolate => N2-Formyl-N1-(5-phospho-D-ribosyl)glycinamide + 2 H+ + 5,6,7,8-Tetrahydrofolate  (cytosol)
   Genes: M13_S155_k141_13_195

2. Glycine cleavage complex (GCCb), EC 2.1.2.10
   S Aminomethyldihydrolipoylprotein CH6NS2X + 5,6,7,8-Tetrahydrofolate => Dihydrolipolprotein H2S2X + 5,10-Methylenetetrahydrofolate + Ammonium  (cytosol)
   Genes: M13_S155_k141_7_183
   KEGG R04125; MetaNetX MNXR100068

3. MRF
   Reduced ferredoxin + 3 H+ + 5,10-Methylenetetrahydrofolate => 5-Methyltetrahydrofolate + Oxidized ferredoxin  (cytosol)
   Genes: M13_S155_k141_50_151